L-histidine degradation III in an organism or community that the file does not name
Subsystem of Mergem of CHO translated to metanetx (mergem v1.1.0) (natJimenez/eukaryo_methods), a genome-scale metabolic model of an organism or community that the file does not name. It holds 6 reactions and 11 genes.

reaction | equation | compartment | EC | gene rule | PMID
MNXR191119: histidase | L-histidine → ammonium + urocanate | cytosol | - | gp_EGW__ZERO____EIGHT____THREE____EIGHT____TWO______FOUR____SIX______ONE__ | -
MNXR105150: urocanase | urocanate + H2O → 4-imidazolone-5-propanoate | cytosol | - | gp_EGV__NINE____SEVEN____SIX____NINE____EIGHT______FOUR____SIX______ONE__ | -
MNXR100896: imidazole propionase | 4-imidazolone-5-propanoate + H2O → N-formimino-L-glutamate | cytosol | - | gp_EGW__ZERO____EIGHT____THREE____EIGHT____FOUR______FOUR____SIX______ONE__ or gp_EGW__ZERO____EIGHT____THREE____EIGHT____THREE______FOUR____SIX______ONE__ | -
MNXR115928: glutamate formimidoyltransferase | N-formimino-L-glutamate + a tetrahydrofolate → 5-formimidoyltetrahydrofolate + L-glutamate | cytosol | - | gp_EGV__NINE____EIGHT____ZERO____THREE____THREE______FOUR____SIX______ONE__ | -
MNXR115620: formimidoyltetrahydrofolate cyclodeaminase | 5-formimidoyltetrahydrofolate + 2 H+ → ammonium + a 5,10-methenyltetrahydrofolate | cytosol | - | gp_EGV__NINE____EIGHT____ZERO____THREE____THREE______FOUR____SIX______ONE__ | -
MNXR116053: methenyltetrahydrofolate cyclohydrolase | a 5,10-methenyltetrahydrofolate + H2O ⇌ an N10-formyltetrahydrofolate + H+ | cytosol | - | gp_EGV__NINE____NINE____SEVEN____SIX____FIVE______FOUR____SIX______ONE__ or gp_EGW__ZERO____NINE____NINE____SIX____TWO______FOUR____SIX______ONE__ or gp_EGW__ZERO____ONE____ZERO____ZERO____THREE______FOUR____SIX______ONE__ or gp_EGW__ONE____ZERO____NINE____FIVE____ONE______FOUR____SIX______ONE__ or gp_EGV__NINE____TWO____ONE____EIGHT____NINE______FOUR____SIX______ONE__ or gp_EGV__NINE____FIVE____NINE____THREE____SIX______FOUR____SIX______ONE__ | -